A KEGG organism pathway
Organism: Mycolicibacterium phocaicum (Prokaryotes > Bacteria > Actinomycetota > Mycolicibacterium) (part 2 of 3)
The steps and any description are KEGG's general ones. This genome's genes are matched to them by orthology.

## Reaction sequence 21
Step 2: Geranyl diphosphate + Isopentenyl diphosphate <=> trans,trans-Farnesyl diphosphate. Geranyl diphosphate + Isopentenyl diphosphate <=> Diphosphate + trans,trans-Farnesyl diphosphate (R02003, EC 2.5.1.10). Catalysed by geranylgeranyl diphosphate synthase, type I: MPHO_17240.
Step 3: trans,trans-Farnesyl diphosphate + Isopentenyl diphosphate <=> Geranylgeranyl diphosphate. trans,trans-Farnesyl diphosphate + Isopentenyl diphosphate <=> Diphosphate + Geranylgeranyl diphosphate (R02061, EC 2.5.1.29). Catalysed by geranylgeranyl diphosphate synthase, type I: MPHO_17240.

## Further reactions
  Obtusifoliol <=> 4alpha-Methyl-5alpha-ergosta-8,14,24(28)-trien-3beta-ol. Obtusifoliol + 3 [Reduced NADPH---hemoprotein reductase] + 3 Oxygen <=> 4alpha-Methyl-5alpha-ergosta-8,14,24(28)-trien-3beta-ol + Formate + 3 [Oxidized NADPH---hemoprotein reductase] + 4 H2O (R05731, EC 1.14.14.154). Catalysed by sterol 14alpha-demethylase: MPHO_31220.
  Lanosterol <=> 4,4-Dimethyl-5alpha-cholesta-8,14,24-trien-3beta-ol. Lanosterol + 3 [Reduced NADPH---hemoprotein reductase] + 3 Oxygen <=> 4,4-Dimethyl-5alpha-cholesta-8,14,24-trien-3beta-ol + Formate + 3 [Oxidized NADPH---hemoprotein reductase] + 4 H2O (R05640, EC 1.14.14.154). Catalysed by sterol 14alpha-demethylase: MPHO_31220.
  OPC8-CoA <=> trans-2-Enoyl-OPC8-CoA. OPC8-CoA + FAD <=> trans-2-Enoyl-OPC8-CoA + FADH2 (R07888, EC 1.3.3.6). Catalysed by acyl-CoA oxidase: MPHO_37760.
  3-Oxo-OPC8-CoA <=> OPC6-CoA. OPC6-CoA + Acetyl-CoA <=> CoA + 3-Oxo-OPC8-CoA (R07891, EC 2.3.1.16). Catalysed by acetyl-CoA acyltransferase: MPHO_10560, MPHO_13310, MPHO_21680, MPHO_25540, ltp1 (MPHO_26560).
  OPC6-CoA <=> trans-2-Enoyl-OPC6-CoA. OPC6-CoA + FAD <=> trans-2-Enoyl-OPC6-CoA + FADH2 (R07892, EC 1.3.3.6). Catalysed by acyl-CoA oxidase: MPHO_37760.
  3-Oxo-OPC6-CoA <=> OPC4-CoA. OPC4-CoA + Acetyl-CoA <=> CoA + 3-Oxo-OPC6-CoA (R07895, EC 2.3.1.16). Catalysed by acetyl-CoA acyltransferase: MPHO_10560, MPHO_13310, MPHO_21680, MPHO_25540, ltp1.
  OPC4-CoA <=> trans-2-Enoyl-OPC4-CoA. OPC4-CoA + FAD <=> trans-2-Enoyl-OPC4-CoA + FADH2 (R07896, EC 1.3.3.6). Catalysed by acyl-CoA oxidase: MPHO_37760.
  3-Oxo-OPC4-CoA <=> (+)-7-Isojasmonic acid CoA. (+)-7-Isojasmonic acid CoA + Acetyl-CoA <=> CoA + 3-Oxo-OPC4-CoA (R07899, EC 2.3.1.16). Catalysed by acetyl-CoA acyltransferase: MPHO_10560, MPHO_13310, MPHO_21680, MPHO_25540, ltp1.
  Acetyl-CoA <=> Acetoacetyl-CoA. 2 Acetyl-CoA <=> CoA + Acetoacetyl-CoA (R00238, EC 2.3.1.16, 2.3.1.9). Catalysed by acetyl-CoA C-acetyltransferase: MPHO_00750, MPHO_05650, MPHO_22890, MPHO_26390, MPHO_28030, MPHO_29950, atoB (MPHO_31300), MPHO_34000, MPHO_43650, MPHO_43870, MPHO_44200, MPHO_56170; acetyl-CoA acyltransferase: MPHO_10560, MPHO_13310, MPHO_21680, MPHO_25540, ltp1.
  5-Methylphenazine-1-carboxylate <=> Pyocyanine. 5-Methylphenazine-1-carboxylate + NADH + Oxygen <=> Pyocyanine + NAD+ + CO2 + H2O (R11346, EC 1.14.13.218). Catalysed by 5-methylphenazine-1-carboxylate 1-monooxygenase: MPHO_03200.
  2-Phosphoglycolate <=> Glycolate. 2-Phosphoglycolate + H2O <=> Glycolate + Orthophosphate (R01334, EC 3.1.3.18). Catalysed by phosphoglycolate phosphatase: MPHO_18280.
  Glycolate + Oxygen <=> Glyoxylate + Hydrogen peroxide (R00475, EC 1.1.3.15). Catalysed by glycolate dehydrogenase FAD-linked subunit: MPHO_04700, MPHO_23930.
  Hydrogen peroxide <=> Oxygen. 2 Hydrogen peroxide <=> Oxygen + 2 H2O (R00009, EC 1.11.1.6). Catalysed by catalase: MPHO_11020, MPHO_11070, MPHO_21780.
  Glycine <=> L-Serine. 5,10-Methylenetetrahydrofolate + Glycine + H2O <=> Tetrahydrofolate + L-Serine (R00945, EC 2.1.2.1). Catalysed by glycine hydroxymethyltransferase: glyA (MPHO_26080).
  Glycine <=> Ammonia. Glycine + Tetrahydrofolate + NAD+ <=> 5,10-Methylenetetrahydrofolate + Ammonia + CO2 + NADH + H+ (R01221, EC 1.4.1.27). Catalysed by glycine cleavage system P protein (glycine dehydrogenase): gcvP (MPHO_05350); dihydrolipoyl dehydrogenase: lpdA (MPHO_46160); glycine cleavage system T protein (aminomethyltransferase): gcvT (MPHO_17750); glycine cleavage system H protein: gcvH (MPHO_05300).
  2-Methoxy-6-all-trans-polyprenyl-1,4-benzoquinol <=> 5-Methoxy-2-methyl-3-(all-trans-polyprenyl)benzene-1,4-diol. S-Adenosyl-L-methionine + 2-Methoxy-6-all-trans-polyprenyl-1,4-benzoquinol <=> S-Adenosyl-L-homocysteine + 5-Methoxy-2-methyl-3-(all-trans-polyprenyl)benzene-1,4-diol (R09737, EC 2.1.1.201). Catalysed by demethylmenaquinone methyltransferase / 2-methoxy-6-polyprenyl-1,4-benzoquinol methylase: menG.
  3,4-Dihydroxy-L-phenylalanine <=> 4,5-seco-Dopa. 3,4-Dihydroxy-L-phenylalanine + Oxygen <=> 4,5-seco-Dopa (R08836, EC 1.13.11.-). Catalysed by 4,5-DOPA dioxygenase extradiol: MPHO_55410.
  D-Fructose 6-phosphate <=> D-Mannose 6-phosphate. D-Mannose 6-phosphate <=> D-Fructose 6-phosphate (R00772, EC 5.3.1.8). Catalysed by mannose-6-phosphate isomerase: manA (MPHO_54300).
  D-Mannose 6-phosphate <=> D-Mannose 1-phosphate (R01818, EC 5.4.2.8). Catalysed by phosphomannomutase: MPHO_53200, manB (MPHO_54280).
  D-Mannose 1-phosphate <=> GDP-mannose. GTP + D-Mannose 1-phosphate <=> Diphosphate + GDP-mannose (R00885, EC 2.7.7.13). Catalysed by mannose-1-phosphate guanylyltransferase: MPHO_54210.
  Anthraniloyl-CoA <=> 2-Methylquinolin-4-ol. Anthraniloyl-CoA + 2 Malonyl-CoA <=> 2-Methylquinolin-4-ol + 3 CO2 + 3 CoA (R12049, EC 2.3.1.-). Catalysed by acyl carrier protein: MPHO_00280, acpM (MPHO_18680), MPHO_33680.
  Indoleglycerol phosphate <=> Indole. Indoleglycerol phosphate <=> Indole + D-Glyceraldehyde 3-phosphate (R02340, EC 4.2.1.20). Catalysed by tryptophan synthase alpha chain: trpA; tryptophan synthase beta chain: trpB.
  L-Methionine <=> S-Adenosyl-L-methionine. Orthophosphate + Diphosphate + S-Adenosyl-L-methionine <=> ATP + L-Methionine + H2O (R00177, EC 2.5.1.6). Catalysed by S-adenosylmethionine synthetase: metK (MPHO_10010).
  Mycinamicin VIII <=> Mycinamicin VII. Mycinamicin VIII + NADPH + Oxygen + H+ <=> Mycinamicin VII + NADP+ + H2O (R10875, EC 1.14.13.-). Catalysed by ferredoxin: MPHO_50900.
  L-4-Hydroxyphenylglycine + L-Arginine + L-Serine <=> Nocardicin G. 5 ATP + 3 L-4-Hydroxyphenylglycine + L-Arginine + L-Serine + H2O <=> 5 AMP + 5 Diphosphate + Nocardicin G + L-4-Hydroxyphenylglycyl-L-arginine (R10880). Catalysed by MbtH protein: mbtH (MPHO_19720).
  (S)-Hemiketal <=> (S)-DNPA. (S)-Hemiketal <=> (S)-DNPA + H2O (R09308, EC 4.2.1.-). Catalysed by dehydratase: MPHO_26770.
  Fe-coproporphyrin III <=> Heme. Fe-coproporphyrin III + 2 Hydrogen peroxide <=> Heme + 2 CO2 + 4 H2O (R11522, EC 1.3.98.5). Catalysed by hydrogen peroxide-dependent heme synthase: MPHO_11860.
  L-Arogenate <=> L-Phenylalanine. L-Arogenate <=> L-Phenylalanine + H2O + CO2 (R00691, EC 4.2.1.51, 4.2.1.91). Catalysed by cyclohexadienyl dehydratase: MPHO_11600; prephenate dehydratase: pheA.
  Lanosterol <=> 4,4-Dimethyl-5alpha-cholesta-8,14,24-trien-3beta-ol. Lanosterol + 6 Reduced ferredoxin + 6 H+ + 3 Oxygen <=> 4,4-Dimethyl-5alpha-cholesta-8,14,24-trien-3beta-ol + Formate + 6 Oxidized ferredoxin + 4 H2O (R12323, EC 1.14.15.36). Catalysed by sterol 14alpha-demethylase: MPHO_31220.
  Acyl-carrier protein + Malonyl-CoA <=> Malonyl-[acyl-carrier protein]. Malonyl-CoA + Acyl-carrier protein <=> CoA + Malonyl-[acyl-carrier protein] (R01626, EC 2.3.1.39). Catalysed by [acyl-carrier-protein] S-malonyltransferase: fabD (MPHO_18670), fabD2 (MPHO_48030).
  Links Long-chain acyl-[acyl-carrier protein] + Malonyl-[acyl-carrier protein] and Acyl-carrier protein + Long-chain 3-oxoacyl-[acyl-carrier protein]. Long-chain acyl-[acyl-carrier protein] + Malonyl-[acyl-carrier protein] <=> Long-chain 3-oxoacyl-[acyl-carrier protein] + CO2 + Acyl-carrier protein (R13258, EC 2.3.1.293). Catalysed by meromycolic acid 3-oxoacyl-[acyl-carrier protein] synthase I: MPHO_18690.
  Links Very-long-chain acyl-[acyl-carrier protein] + Malonyl-[acyl-carrier protein] and Acyl-carrier protein + Very-long-chain 3-oxoacyl-[acyl-carrier protein]. Very-long-chain acyl-[acyl-carrier protein] + Malonyl-[acyl-carrier protein] <=> Very-long-chain 3-oxoacyl-[acyl-carrier protein] + CO2 + Acyl-carrier protein (R13262, EC 2.3.1.293). Catalysed by meromycolic acid 3-oxoacyl-[acyl-carrier protein] synthase I: MPHO_18690.
  Ultra-long-chain mono-unsaturated acyl-[acyl-carrier protein] + Malonyl-[acyl-carrier protein] <=> Ultra-long-chain mono-unsaturated 3-oxo-fatty acyl-[acyl-carrier protein]. Ultra-long-chain mono-unsaturated acyl-[acyl-carrier protein] + Malonyl-[acyl-carrier protein] <=> Ultra-long-chain mono-unsaturated 3-oxo-fatty acyl-[acyl-carrier protein] + CO2 + Acyl-carrier protein (R13266, EC 2.3.1.293). Catalysed by meromycolic acid 3-oxoacyl-[acyl-carrier protein] synthase I: MPHO_18690.
  Ultra-long-chain mono-unsaturated 3-oxo-fatty acyl-[acyl-carrier protein] <=> Ultra-long-chain mono-unsaturated (3R)-3-hydroxyacyl-[acyl-carrier protein]. Ultra-long-chain mono-unsaturated (3R)-3-hydroxyacyl-[acyl-carrier protein] + NADP+ <=> Ultra-long-chain mono-unsaturated 3-oxo-fatty acyl-[acyl-carrier protein] + NADPH + H+ (R13267, EC 1.1.1.-). Catalysed by meromycolic acid 3-oxoacyl-[acyl-carrier protein] reductase: fabG_2 (MPHO_09130).
  Ultra-long-chain mono-unsaturated (3R)-3-hydroxyacyl-[acyl-carrier protein] <=> Ultra-long-chain mono-unsaturated trans-2-enoyl-[acyl-carrier protein]. Ultra-long-chain mono-unsaturated (3R)-3-hydroxyacyl-[acyl-carrier protein] <=> Ultra-long-chain mono-unsaturated trans-2-enoyl-[acyl-carrier protein] + H2O (R13268, EC 4.2.1.-). Catalysed by meromycolic acid (3R)-3-hydroxyacyl-[acyl-carrier protein] dehydratase HadA: MPHO_47760; meromycolic acid (3R)-3-hydroxyacyl-[acyl-carrier protein] dehydratase HadB: hadB (MPHO_47770); meromycolic acid (3R)-3-hydroxyacyl-[acyl-carrier protein] dehydratase HadAB: MPHO_37600.
  Ultra-long-chain mono-unsaturated trans-2-enoyl-[acyl-carrier protein] <=> Ultra-long-chain mono-unsaturated acyl-[acyl-carrier protein]. Ultra-long-chain mono-unsaturated acyl-[acyl-carrier protein] + NAD+ <=> Ultra-long-chain mono-unsaturated trans-2-enoyl-[acyl-carrier protein] + NADH + H+ (R13269, EC 1.3.1.118). Catalysed by meromycolic acid enoyl-[acyl-carrier protein] reductase: inhA (MPHO_09120).
  Ultra-long-chain di-unsaturated acyl-[acyl-carrier protein] + Malonyl-[acyl-carrier protein] <=> Ultra-long-chain di-unsaturated 3-oxo-fatty acyl-[acyl-carrier protein]. Ultra-long-chain di-unsaturated acyl-[acyl-carrier protein] + Malonyl-[acyl-carrier protein] <=> Ultra-long-chain di-unsaturated 3-oxo-fatty acyl-[acyl-carrier protein] + CO2 + Acyl-carrier protein (R13270, EC 2.3.1.294). Catalysed by meromycolic acid 3-oxoacyl-[acyl-carrier protein] synthase II: MPHO_18700.
  Ultra-long-chain di-unsaturated 3-oxo-fatty acyl-[acyl-carrier protein] <=> Ultra-long-chain di-unsaturated (3R)-3-hydroxyacyl-[acyl-carrier protein]. Ultra-long-chain di-unsaturated (3R)-3-hydroxyacyl-[acyl-carrier protein] + NADP+ <=> Ultra-long-chain di-unsaturated 3-oxo-fatty acyl-[acyl-carrier protein] + NADPH + H+ (R13271, EC 1.1.1.-). Catalysed by meromycolic acid 3-oxoacyl-[acyl-carrier protein] reductase: fabG_2.
  Ultra-long-chain di-unsaturated (3R)-3-hydroxyacyl-[acyl-carrier protein] <=> Ultra-long-chain di-unsaturated trans-2-enoyl-[acyl-carrier protein]. Ultra-long-chain di-unsaturated (3R)-3-hydroxyacyl-[acyl-carrier protein] <=> Ultra-long-chain di-unsaturated trans-2-enoyl-[acyl-carrier protein] + H2O (R13272, EC 4.2.1.-). Catalysed by meromycolic acid (3R)-3-hydroxyacyl-[acyl-carrier protein] dehydratase HadB: hadB; meromycolic acid (3R)-3-hydroxyacyl-[acyl-carrier protein] dehydratase HadC: MPHO_47780; meromycolic acid (3R)-3-hydroxyacyl-[acyl-carrier protein] dehydratase HadD: MPHO_46620.
  Ultra-long-chain di-unsaturated trans-2-enoyl-[acyl-carrier protein] <=> Ultra-long-chain di-unsaturated acyl-[acyl-carrier protein]. Ultra-long-chain di-unsaturated acyl-[acyl-carrier protein] + NAD+ <=> Ultra-long-chain di-unsaturated trans-2-enoyl-[acyl-carrier protein] + NADH + H+ (R13273, EC 1.3.1.118). Catalysed by meromycolic acid enoyl-[acyl-carrier protein] reductase: inhA.
  Acetyl-CoA <=> Malonyl-CoA. ATP + Acetyl-CoA + HCO3- <=> ADP + Orthophosphate + Malonyl-CoA (R00742, EC 6.4.1.2). Catalysed by acetyl-CoA carboxylase biotin carboxyl carrier protein: MPHO_54830; acetyl-CoA/propionyl-CoA/long-chain acyl-CoA carboxylase, biotin carboxylase, biotin carboxyl carrier protein: MPHO_53740; acetyl-CoA/propionyl-CoA carboxylase carboxyl transferase subunit: MPHO_18710.
  Acetaldehyde <=> Acetate. Acetaldehyde + NAD+ + H2O <=> Acetate + NADH + H+ (R00710, EC 1.2.1.3). Catalysed by aldehyde dehydrogenase (NAD+): aldA (MPHO_01960), MPHO_05640, MPHO_18460, MPHO_28660, MPHO_31180, MPHO_34170, MPHO_35320, MPHO_56040.
  Acetate <=> Acetyl-CoA. ATP + Acetate + CoA <=> AMP + Diphosphate + Acetyl-CoA (R00235, EC 6.2.1.1). Catalysed by acetyl-CoA synthetase: MPHO_29300, MPHO_41900.
  Propanoyl-CoA + Acetyl-CoA <=> 2-Methylacetoacetyl-CoA. Propanoyl-CoA + Acetyl-CoA <=> CoA + 2-Methylacetoacetyl-CoA (R00927, EC 2.3.1.16). Catalysed by acetyl-CoA acyltransferase: MPHO_10560, MPHO_13310, MPHO_21680, MPHO_25540, ltp1.
  cis-beta-D-Glucosyl-2-hydroxycinnamate <=> cis-2-Hydroxycinnamate. cis-beta-D-Glucosyl-2-hydroxycinnamate + H2O <=> cis-2-Hydroxycinnamate + D-Glucose (R04998, EC 3.2.1.21). Catalysed by beta-glucosidase: MPHO_16900.
  Acetaldehyde <=> Acetate. Acetaldehyde + NADP+ + H2O <=> Acetate + NADPH + H+ (R00711, EC 1.2.1.-). Catalysed by aldehyde dehydrogenase: MPHO_49540.
  Malonyl-CoA <=> Dodecanoyl-[acyl-carrier protein]. Malonyl-CoA + Acetyl-CoA <=> Dodecanoyl-[acyl-carrier protein] (R11671). Catalysed by 3-oxoacyl-[acyl-carrier protein] reductase: fabG_1 (MPHO_00740), MPHO_07230, MPHO_12660, fabG_3 (MPHO_34010), MPHO_38540, MPHO_41220, MPHO_43480; [acyl-carrier-protein] S-malonyltransferase: fabD, fabD2.
  Pyruvate <=> Phosphoenolpyruvate. ATP + Pyruvate <=> ADP + Phosphoenolpyruvate (R00200, EC 2.7.1.40). Catalysed by pyruvate kinase: pyk (MPHO_02910).
  Pyruvate <=> Acetyl-CoA. Pyruvate + CoA + NAD+ <=> Acetyl-CoA + CO2 + NADH + H+ (R00209, EC 1.2.1.104). Catalysed by pyruvate dehydrogenase E1 component: aceE (MPHO_18650); dihydrolipoyl dehydrogenase: lpdA; pyruvate dehydrogenase E2 component (dihydrolipoyllysine-residue acetyltransferase): MPHO_17870.
  Pyruvate <=> Acetyl-CoA. 2 Reduced ferredoxin + Acetyl-CoA + CO2 + 2 H+ <=> 2 Oxidized ferredoxin + Pyruvate + CoA (R01196, EC 1.2.7.11). Catalysed by 2-oxoglutarate/2-oxoacid ferredoxin oxidoreductase subunit alpha: MPHO_20600; 2-oxoglutarate/2-oxoacid ferredoxin oxidoreductase subunit beta: orB (MPHO_20590).
  Oxaloacetate <=> Phosphoenolpyruvate. GTP + Oxaloacetate <=> GDP + Phosphoenolpyruvate + CO2 (R00431, EC 4.1.1.32). Catalysed by phosphoenolpyruvate carboxykinase (GTP): pckG (MPHO_34490).
  Oxaloacetate <=> Phosphoenolpyruvate. ITP + Oxaloacetate <=> IDP + Phosphoenolpyruvate + CO2 (R00726, EC 4.1.1.32). Catalysed by phosphoenolpyruvate carboxykinase (GTP): pckG.
  Sinapyl alcohol <=> Syringyl lignin (R03919, EC 1.11.1.21). Catalysed by catalase-peroxidase: katG1 (MPHO_06230).
  Dopamine <=> 3,4-Dihydroxyphenylacetaldehyde. Dopamine + H2O + Oxygen <=> 3,4-Dihydroxyphenylacetaldehyde + Ammonia + Hydrogen peroxide (R04300, EC 1.4.3.21, 1.4.3.4). Catalysed by monoamine oxidase: MPHO_01170, MPHO_37520, aofH_1 (MPHO_37670), aofH_2 (MPHO_37680); primary-amine oxidase: MPHO_16020, tynA (MPHO_29200).
  L-Tyrosine <=> 3-(4-Hydroxyphenyl)pyruvate. L-Tyrosine + 2-Oxoglutarate <=> 3-(4-Hydroxyphenyl)pyruvate + L-Glutamate (R00734, EC 2.6.1.9). Catalysed by histidinol-phosphate aminotransferase: hisC, MPHO_18270, pat, MPHO_49000.
  Coniferyl alcohol <=> Guaiacyl lignin (R02596, EC 1.11.1.21). Catalysed by catalase-peroxidase: katG1.
  4-Coumaryl alcohol <=> p-Hydroxyphenyl lignin (R04007, EC 1.11.1.21). Catalysed by catalase-peroxidase: katG1.
  Isopentenyl diphosphate + Geranyl diphosphate <=> 2-cis,6-trans-Farnesyl diphosphate. Geranyl diphosphate + Isopentenyl diphosphate <=> 2-cis,6-trans-Farnesyl diphosphate + Diphosphate (R08528, EC 2.5.1.68). Catalysed by short-chain Z-isoprenyl diphosphate synthase: uppS_2 (MPHO_26180).
  2-cis,6-trans-Farnesyl diphosphate <=> trans,octacis-Decaprenyl diphosphate. 2-cis,6-trans-Farnesyl diphosphate + 7 Isopentenyl diphosphate <=> trans,octacis-Decaprenyl diphosphate + 7 Diphosphate (R09244, EC 2.5.1.86). Catalysed by trans,polycis-decaprenyl diphosphate synthase: uppS_1 (MPHO_19560).
  Dimethylallyl diphosphate <=> tRNA containing 6-isopentenyladenosine. Dimethylallyl diphosphate + tRNA adenine <=> Diphosphate + tRNA containing 6-isopentenyladenosine (R01122, EC 2.5.1.75). Catalysed by tRNA dimethylallyltransferase: miaA (MPHO_12570).
  Dimethylallyl diphosphate <=> 1-Hydroxy-2-methyl-2-butenyl 4-diphosphate. Dimethylallyl diphosphate + 2 Oxidized ferredoxin + H2O <=> 1-Hydroxy-2-methyl-2-butenyl 4-diphosphate + 2 Reduced ferredoxin + 2 H+ (R08210, EC 1.17.7.4). Catalysed by 4-hydroxy-3-methylbut-2-en-1-yl diphosphate reductase: ispH.
  Menaquinone <=> Menaquinol. Menaquinone + H+ + NADH <=> Menaquinol + NAD+ (R02964, EC 1.6.5.2). Catalysed by NAD(P)H dehydrogenase (quinone): wrbA (MPHO_15570), MPHO_16490.
  Phenazine-1-carboxylate <=> 1-Hydroxyphenazine. Phenazine-1-carboxylate + NADH + Oxygen + H+ <=> 1-Hydroxyphenazine + NAD+ + CO2 + H2O (R11578, EC 1.14.13.218). Catalysed by 5-methylphenazine-1-carboxylate 1-monooxygenase: MPHO_03200.
  2,3-Dihydroxybenzoate <=> Enterochelin. 6 ATP + 3 2,3-Dihydroxybenzoate + 3 L-Serine <=> Enterochelin + 6 AMP + 6 Diphosphate (R07644, EC 6.3.2.14). Catalysed by enterobactin synthetase component D / holo-[acyl-carrier protein] synthase: MPHO_13350.
  Isochorismate <=> Salicylate. Isochorismate <=> Salicylate + Pyruvate (R06602, EC 4.2.99.21). Catalysed by salicylate synthetase: MPHO_19850.
  Phylloquinol <=> Phylloquinone. Phylloquinone + NADH + H+ <=> Phylloquinol + NAD+ (R03816, EC 1.6.5.2). Catalysed by NAD(P)H dehydrogenase (quinone): wrbA, MPHO_16490.
  Diacetyl <=> (S)-Acetoin. Diacetyl + NADH + H+ <=> (S)-Acetoin + NAD+ (R09078, EC 1.1.1.304). Catalysed by meso-butanediol dehydrogenase / (S,S)-butanediol dehydrogenase / diacetyl reductase: MPHO_24730; meso-butanediol dehydrogenase / (S,S)-butanediol dehydrogenase / diacetyl reductase: MPHO_18960.
  L-Valine <=> 3-Methyl-2-oxobutanoic acid. L-Valine + Pyruvate <=> 3-Methyl-2-oxobutanoic acid + L-Alanine (R01215, EC 2.6.1.66). Catalysed by alanine-synthesizing transaminase: MPHO_32100.
  L-Valine <=> 3-Methyl-2-oxobutanoic acid. L-Valine + H2O + NAD+ <=> 3-Methyl-2-oxobutanoic acid + Ammonia + NADH + H+ (R01434, EC 1.4.1.23). Catalysed by valine dehydrogenase (NAD+): vdh (MPHO_06620).
  2-Oxoglutarate <=> Succinyl-CoA. 2 Reduced ferredoxin + Succinyl-CoA + CO2 + 2 H+ <=> 2 Oxidized ferredoxin + 2-Oxoglutarate + CoA (R01197, EC 1.2.7.11, 1.2.7.3). Catalysed by 2-oxoglutarate/2-oxoacid ferredoxin oxidoreductase subunit alpha: MPHO_20600; 2-oxoglutarate/2-oxoacid ferredoxin oxidoreductase subunit beta: orB.
  2-Oxoglutarate <=> Succinyl-CoA. 2-Oxoglutarate + CoA + NAD+ <=> Succinyl-CoA + CO2 + NADH + H+ (R08549, EC 1.2.1.105). Catalysed by dihydrolipoyl dehydrogenase: lpdA; multifunctional 2-oxoglutarate metabolism enzyme: kgd (MPHO_24110).
  L-Glutamate <=> 2-Oxoglutarate. 2 L-Glutamate + NADP+ <=> L-Glutamine + 2-Oxoglutarate + NADPH + H+ (R00114, EC 1.4.1.13). Catalysed by glutamate synthase (NADPH) large chain: MPHO_38890; glutamate synthase (NADPH) small chain: gltD (MPHO_38900).
  L-Glutamate <=> L-Glutamyl 5-phosphate. ATP + L-Glutamate <=> ADP + L-Glutamyl 5-phosphate (R00239, EC 2.7.2.11). Catalysed by glutamate 5-kinase: proB (MPHO_20440).
  L-Glutamate <=> N-Acetyl-L-glutamate. Acetyl-CoA + L-Glutamate <=> CoA + N-Acetyl-L-glutamate (R00259, EC 2.3.1.1). Catalysed by amino-acid N-acetyltransferase: MPHO_12790; glutamate N-acetyltransferase / amino-acid N-acetyltransferase: argJ (MPHO_03810); N-acetylglutamate synthase: MPHO_45550.
  N-Acetyl-L-glutamate <=> N-Acetyl-L-glutamate 5-phosphate. ATP + N-Acetyl-L-glutamate <=> ADP + N-Acetyl-L-glutamate 5-phosphate (R02649, EC 2.7.2.8). Catalysed by acetylglutamate kinase: argB (MPHO_03820).
  Uroporphyrinogen I <=> Coproporphyrinogen I. Uroporphyrinogen I <=> Coproporphyrinogen I + 4 CO2 (R04972, EC 4.1.1.37). Catalysed by uroporphyrinogen decarboxylase: hemE.
  Coproporphyrinogen III <=> Coproporphyrin III. Coproporphyrinogen III + 3 Oxygen <=> Coproporphyrin III + 3 Hydrogen peroxide (R04178, EC 1.3.3.15). Catalysed by protoporphyrinogen/coproporphyrinogen III oxidase: hemG.
  Protoporphyrin <=> Magnesium protoporphyrin. ATP + Protoporphyrin + Magnesium cation + H2O <=> ADP + Orthophosphate + Magnesium protoporphyrin + 2 H+ (R03877, EC 6.6.1.1). Catalysed by magnesium chelatase subunit D: MPHO_13600; magnesium chelatase subunit I: MPHO_27910.
  Heme <=> Heme O. Heme + H2O + trans,trans-Farnesyl diphosphate <=> Heme O + Diphosphate (R07411, EC 2.5.1.141). Catalysed by heme o synthase: ctaB (MPHO_09550).
  Heme O <=> Heme A. Heme O + H2O + 2 Acceptor <=> Heme A + 2 Reduced acceptor (R07412, EC 1.17.99.9). Catalysed by heme a synthase: MPHO_09460.
  Heme <=> Biliverdin-IX-delta. Heme + 3 Reduced acceptor + 3 Oxygen <=> Biliverdin-IX-delta + CO + Fe2+ + 3 Acceptor + 3 H2O (R11816, EC 1.14.99.58). Catalysed by heme oxygenase (biliverdin-IX-beta and delta-forming): MPHO_38650.
  3-Phospho-D-glycerate <=> 3-Phospho-D-glyceroyl phosphate. ATP + 3-Phospho-D-glycerate <=> ADP + 3-Phospho-D-glyceroyl phosphate (R01512, EC 2.7.2.3). Catalysed by phosphoglycerate kinase: pgk (MPHO_09690).
  3-Phospho-D-glycerate <=> 3-Phosphonooxypyruvate. 3-Phospho-D-glycerate + NAD+ <=> 3-Phosphonooxypyruvate + NADH + H+ (R01513, EC 1.1.1.95). Catalysed by D-3-phosphoglycerate dehydrogenase / 2-oxoglutarate reductase: serA (MPHO_15550).
  L-Serine <=> Pyruvate. L-Serine <=> Pyruvate + Ammonia (R00220, EC 4.3.1.17, 4.3.1.19). Catalysed by L-serine dehydratase: sdaA (MPHO_08140); threonine dehydratase: ilvA (MPHO_02370).
  L-Serine <=> O-Phospho-L-serine. O-Phospho-L-serine + H2O <=> L-Serine + Orthophosphate (R00582, EC 3.1.3.3). Catalysed by phosphoserine phosphatase: serB (MPHO_01690).
  O-Phospho-L-serine <=> 3-Phosphonooxypyruvate. O-Phospho-L-serine + 2-Oxoglutarate <=> 3-Phosphonooxypyruvate + L-Glutamate (R04173, EC 2.6.1.52). Catalysed by phosphoserine aminotransferase: serC (MPHO_29530).
  L-Serine <=> L-Cysteine. L-Serine + Hydrogen sulfide <=> L-Cysteine + H2O (R00891, EC 4.2.1.22). Catalysed by cystathionine beta-synthase: MPHO_26360.
  L-Serine <=> L-Cystathionine. L-Serine + L-Homocysteine <=> L-Cystathionine + H2O (R01290, EC 4.2.1.22). Catalysed by cystathionine beta-synthase: MPHO_26360.
  L-Cystathionine <=> L-Cysteine. L-Cystathionine + H2O <=> L-Cysteine + Ammonia + 2-Oxobutanoate (R01001, EC 4.4.1.1). Catalysed by cystathionine gamma-lyase: MPHO_15070.
  L-Homocysteine <=> L-Methionine. 5-Methyltetrahydrofolate + L-Homocysteine <=> Tetrahydrofolate + L-Methionine (R00946, EC 2.1.1.13). Catalysed by 5-methyltetrahydrofolate--homocysteine methyltransferase: MPHO_16580.
  2-(2'-Methylthio)ethylmalic acid <=> 3-(2'-Methylthio)ethylmalic acid (R08620, EC 4.2.1.170). Catalysed by 3-isopropylmalate/(R)-2-methylmalate dehydratase large subunit: leuC.
  2-Oxo-5-methylthiopentanoic acid <=> Homomethionine. 2-Oxo-5-methylthiopentanoic acid + L-Amino acid <=> Homomethionine + 2-Oxo acid (R08622, EC 2.6.1.-). Catalysed by branched-chain amino acid aminotransferase: ilvE.
  L-Homocysteine <=> L-Methionine. 5-Methyltetrahydropteroyltri-L-glutamate + L-Homocysteine <=> Tetrahydropteroyltri-L-glutamate + L-Methionine (R04405, EC 2.1.1.14). Catalysed by 5-methyltetrahydropteroyltriglutamate--homocysteine methyltransferase: metE (MPHO_42700).
  D-Glycerate <=> 2-Phospho-D-glycerate. D-Glycerate + ATP <=> 2-Phospho-D-glycerate + ADP (R08572, EC 2.7.1.165). Catalysed by glycerate 2-kinase: MPHO_17690.
  2-Phospho-D-glycerate <=> Phosphoenolpyruvate. 2-Phospho-D-glycerate <=> Phosphoenolpyruvate + H2O (R00658, EC 4.2.1.11). Catalysed by enolase 1/2/3: eno (MPHO_27200).
  2-Phospho-D-glycerate <=> 3-Phospho-D-glycerate (R01518, EC 5.4.2.11). Catalysed by 2,3-bisphosphoglycerate-dependent phosphoglycerate mutase: gpmA (MPHO_46510).
  Ammonia <=> L-Glutamine. L-Glutamine + H2O <=> L-Glutamate + Ammonia (R00256, EC 3.5.1.2, 6.3.5.5). Catalysed by carbamoyl-phosphate synthase large subunit: carB; carbamoyl-phosphate synthase small subunit: carA; phosphoribosylformylglycinamidine synthase subunit PurQ / glutaminase: purQ (MPHO_30920).
  L-Proline <=> (S)-1-Pyrroline-5-carboxylate. L-Proline + NAD+ <=> (S)-1-Pyrroline-5-carboxylate + NADH + H+ (R01248, EC 1.5.1.2). Catalysed by pyrroline-5-carboxylate reductase: proC (MPHO_46580).
  L-Proline <=> (S)-1-Pyrroline-5-carboxylate. L-Proline + NADP+ <=> (S)-1-Pyrroline-5-carboxylate + NADPH + H+ (R01251, EC 1.5.1.2). Catalysed by pyrroline-5-carboxylate reductase: proC.
  L-Proline <=> (S)-1-Pyrroline-5-carboxylate. L-Proline + Quinone <=> (S)-1-Pyrroline-5-carboxylate + Hydroquinone (R01253, EC 1.5.5.2). Catalysed by RHH-type transcriptional regulator, proline utilization regulon repressor / proline dehydrogenase / delta 1-pyrroline-5-carboxylate dehydrogenase: MPHO_24850.
  ATP + Glycerol <=> ADP + sn-Glycerol 3-phosphate (R00847, EC 2.7.1.30). Catalysed by glycerol kinase: glpK (MPHO_49370).
  Links sn-Glycerol 3-phosphate and Glycerol. sn-Glycerol 3-phosphate + H2O <=> Glycerol + Orthophosphate (R00841, EC 3.1.3.21). Catalysed by glycerol-1-phosphatase: MPHO_04030.
  Links 1-Acylglycerol and Glycerol. 1-Acylglycerol + H2O <=> Glycerol + Fatty acid (R01351, EC 3.1.1.23). Catalysed by acylglycerol lipase: MPHO_34850.
  Links D-Glyceraldehyde and D-Glycerate. D-Glyceraldehyde + NAD+ + H2O <=> D-Glycerate + NADH + H+ (R01752, EC 1.2.1.3). Catalysed by aldehyde dehydrogenase (NAD+): aldA, MPHO_05640, MPHO_18460, MPHO_28660, MPHO_31180, MPHO_34170, MPHO_35320, MPHO_56040.
  Phosphatidate <=> CDP-diacylglycerol. CDP-diacylglycerol + H2O <=> CMP + Phosphatidate (R01797, EC 3.6.1.26). Catalysed by CDP-diacylglycerol pyrophosphatase: MPHO_33460.
  CDP-diacylglycerol <=> Phosphatidylserine. CDP-diacylglycerol + L-Serine <=> CMP + Phosphatidylserine (R01800, EC 2.7.8.8). Catalysed by CDP-diacylglycerol---serine O-phosphatidyltransferase: MPHO_45820.
  Phosphatidylserine <=> Phosphatidylethanolamine. Phosphatidylserine <=> Phosphatidylethanolamine + CO2 (R02055, EC 4.1.1.65). Catalysed by phosphatidylserine decarboxylase: psd (MPHO_45830).
  Phosphatidate <=> CDP-diacylglycerol. CTP + Phosphatidate <=> Diphosphate + CDP-diacylglycerol (R01799, EC 2.7.7.41). Catalysed by phosphatidate cytidylyltransferase: cdsA (MPHO_13940).
  Phosphatidate <=> 1-Acyl-sn-glycerol 3-phosphate. Phosphatidate + CoA <=> 1-Acyl-sn-glycerol 3-phosphate + Acyl-CoA (R02241, EC 2.3.1.51). Catalysed by 1-acyl-sn-glycerol-3-phosphate acyltransferase: MPHO_17420.
  1,2-Diacyl-sn-glycerol <=> Phosphatidate. ATP + 1,2-Diacyl-sn-glycerol <=> ADP + Phosphatidate (R02240, EC 2.7.1.107). Catalysed by diacylglycerol kinase (ATP): MPHO_18810.
  Links Triacylglycerol and 1,2-Diacyl-sn-glycerol. Triacylglycerol + CoA <=> 1,2-Diacyl-sn-glycerol + Acyl-CoA (R02251, EC 2.3.1.20). Catalysed by wax synthase / diacylglycerol O-acyltransferase: MPHO_02750, MPHO_04530, MPHO_06700, MPHO_14300, MPHO_16800, MPHO_18020, MPHO_21140, MPHO_28650, MPHO_34310, MPHO_34360, MPHO_37910, MPHO_40240, MPHO_43700, MPHO_44030, MPHO_54650; diacylglycerol O-acyltransferase / trehalose O-mycolyltransferase / mycolyltransferase Ag85: MPHO_38520, fbpB_1 (MPHO_39460), fbpB_2 (MPHO_56680).
  ADP <=> ATP. ATP + NDP <=> ADP + Nucleoside triphosphate (R00331, EC 2.7.4.6). Catalysed by nucleoside-diphosphate kinase: ndk (MPHO_20490).
  L-Ornithine <=> L-Glutamate 5-semialdehyde. L-Ornithine + 2-Oxoglutarate <=> L-Glutamate 5-semialdehyde + L-Glutamate (R00667, EC 2.6.1.13). Catalysed by ornithine--oxo-acid transaminase: rocD (MPHO_48350).
  L-Glutamate 5-semialdehyde <=> L-Glutamyl 5-phosphate. L-Glutamate 5-semialdehyde + Orthophosphate + NADP+ <=> L-Glutamyl 5-phosphate + NADPH + H+ (R03313, EC 1.2.1.41). Catalysed by glutamate-5-semialdehyde dehydrogenase: proA (MPHO_20340).
  N-Acetyl-L-glutamate 5-semialdehyde <=> N-Acetyl-L-glutamate 5-phosphate. N-Acetyl-L-glutamate 5-semialdehyde + Orthophosphate + NADP+ <=> N-Acetyl-L-glutamate 5-phosphate + NADPH + H+ (R03443, EC 1.2.1.38). Catalysed by N-acetyl-gamma-glutamyl-phosphate reductase: argC (MPHO_03800).
  L-Ornithine <=> Putrescine. L-Ornithine <=> Putrescine + CO2 (R00670, EC 4.1.1.17). Catalysed by ornithine decarboxylase: speF (MPHO_37380).
  N-Methylputrescine <=> 1-Methylpyrrolinium. N-Methylputrescine + Oxygen + H+ <=> 1-Methylpyrrolinium + Hydrogen peroxide + Ammonia (R04027, EC 1.4.3.21). Catalysed by primary-amine oxidase: MPHO_16020, tynA.
  S-Adenosylmethioninamine + Putrescine <=> Spermidine. S-Adenosylmethioninamine + Putrescine <=> 5'-Methylthioadenosine + Spermidine (R01920, EC 2.5.1.16). Catalysed by spermidine synthase: speE (MPHO_15750), MPHO_37370.
  sn-Glycerol 3-phosphate <=> Glycerone phosphate. sn-Glycerol 3-phosphate + NAD+ <=> Glycerone phosphate + NADH + H+ (R00842, EC 1.1.1.94). Catalysed by glycerol-3-phosphate dehydrogenase (NAD(P)+): gpsA (MPHO_15080), gpsA2 (MPHO_47480).
  sn-Glycerol 3-phosphate <=> Glycerone phosphate. sn-Glycerol 3-phosphate + NADP+ <=> Glycerone phosphate + NADPH + H+ (R00844, EC 1.1.1.94). Catalysed by glycerol-3-phosphate dehydrogenase (NAD(P)+): gpsA, gpsA2.
  sn-Glycerol 3-phosphate <=> Glycerone phosphate. sn-Glycerol 3-phosphate + FAD <=> Glycerone phosphate + FADH2 (R00848, EC 1.1.5.3). Catalysed by glycerol-3-phosphate dehydrogenase: glpD1 (MPHO_18780), glpD2 (MPHO_53290).
  sn-Glycerol 3-phosphate <=> 1-Acyl-sn-glycerol 3-phosphate. sn-Glycerol 3-phosphate + Acyl-CoA <=> 1-Acyl-sn-glycerol 3-phosphate + CoA (R00851, EC 2.3.1.15). Catalysed by glycerol-3-phosphate O-acyltransferase: MPHO_21120.
  D-Ribulose 5-phosphate <=> D-Xylulose 5-phosphate (R01529, EC 5.1.3.1). Catalysed by ribulose-phosphate 3-epimerase: rpe (MPHO_09900).

This pathway is Biosynthesis of secondary metabolites - Mycolicibacterium phocaicum.
KEGG pathway mphu01110
